One subsystem of TRUNC_100 (petemeng/metagenomics-best-practices), a genome-scale metabolic model of an organism or community that the file does not name: 80 reactions and 12 genes.

reaction | equation | compartment | EC | gene rule | PMID
Dodecanoyl-[acyl-carrier protein]:malonyl-CoA C-acyltransferase(decarboxylating, oxoacyl- and enoyl-reducing) | H+ + NADH + (2E)-Dodecenoyl-[acp] → NAD + Dodecanoyl-ACP | cytosol | 2.3.1.85, 2.3.1.86 | TRUNC_100__k141_30242_2 or TRUNC_100__k141_31794_20 or TRUNC_100__k141_42102_23 or TRUNC_100__k141_45374_28 or TRUNC_100__k141_56029_38 | -
dodecanoyl-[acyl-carrier-protein]:malonyl-[acyl-carrier-protein] C-acyltransferase (decarboxylating) | H+ + Dodecanoyl-ACP + Malonyl-acyl-carrierprotein- → CO2 + 3-oxotetradecanoyl-acp + ACP | cytosol | 2.3.1.179, 2.3.1.41 | TRUNC_100__k141_30242_2 or TRUNC_100__k141_31794_20 or TRUNC_100__k141_45374_15 or TRUNC_100__k141_45374_20 or TRUNC_100__k141_45374_28 or TRUNC_100__k141_50134_136 or TRUNC_100__k141_56029_38 | -
(3R)-3-Hydroxytetradecanoyl-[acyl-carrier-protein]:NADP+ oxidoreductase | NADP + HMA ⇌ H+ + NADPH + 3-oxotetradecanoyl-acp | cytosol | 2.3.1.85, 2.3.1.86 | TRUNC_100__k141_30242_2 or TRUNC_100__k141_31794_20 or TRUNC_100__k141_45374_17 or TRUNC_100__k141_45374_28 or TRUNC_100__k141_56029_38 | -
Dodecanoyl-[acyl-carrier-protein] hydrolase | H2O + Dodecanoyl-ACP → H+ + ACP + ddca | cytosol | 3.1.2.21 | TRUNC_100__k141_29181_58 or TRUNC_100__k141_42448_40 | -
(3R)-3-Hydroxybutanoyl-[acyl-carrier-protein] hydro-lyase | (R)-3-Hydroxybutanoyl-[acyl-carrier protein] → H2O + But-2-enoyl-[acyl-carrier protein] | cytosol | 4.2.1.59 | TRUNC_100__k141_38121_33 | -
Butyryl-[acyl-carrier protein]:malonyl-CoA C-acyltransferase(decarboxylating, oxoacyl- and enoyl-reducing) | H+ + NADH + But-2-enoyl-[acyl-carrier protein] → NAD + Butyryl-ACP | cytosol | 2.3.1.85, 2.3.1.86 | TRUNC_100__k141_30242_2 or TRUNC_100__k141_31794_20 or TRUNC_100__k141_42102_23 or TRUNC_100__k141_45374_28 or TRUNC_100__k141_56029_38 | -
butyryl-[acyl-carrier protein]:malonyl-[acyl-carrier-protein] C-acyltransferase (decarboxylating) | H+ + Butyryl-ACP + Malonyl-acyl-carrierprotein- → CO2 + 3-Oxohexanoyl-[acp] + ACP | cytosol | 2.3.1.179, 2.3.1.41 | TRUNC_100__k141_30242_2 or TRUNC_100__k141_31794_20 or TRUNC_100__k141_45374_15 or TRUNC_100__k141_45374_20 or TRUNC_100__k141_45374_28 or TRUNC_100__k141_50134_136 or TRUNC_100__k141_56029_38 | -
(3R)-3-Hydroxyhexanoyl-[acyl-carrier-protein]:NADP+ oxidoreductase | NADP + D-3-Hydroxyhexanoyl-[acp] ⇌ H+ + NADPH + 3-Oxohexanoyl-[acp] | cytosol | 2.3.1.85, 2.3.1.86 | TRUNC_100__k141_30242_2 or TRUNC_100__k141_31794_20 or TRUNC_100__k141_45374_17 or TRUNC_100__k141_45374_28 or TRUNC_100__k141_56029_38 | -
3-hydroxyacyl-[acyl-carrier-protein] dehydratase (n-C4:0) | (R)-3-Hydroxyacyl-[acyl-carrier protein] ⇌ H2O + But-2-enoyl-[acyl-carrier protein] | cytosol | 4.2.1.59 | TRUNC_100__k141_38121_33 | -
(3R)-3-Hydroxybutanoyl-[acyl-carrier-protein] hydro-lyase | D-3-Hydroxyhexanoyl-[acp] ⇌ H2O + (2E)-Hexenoyl-[acp] | cytosol | 2.3.1.85, 2.3.1.86 | TRUNC_100__k141_30242_2 or TRUNC_100__k141_31794_20 or TRUNC_100__k141_38121_33 or TRUNC_100__k141_45374_28 or TRUNC_100__k141_56029_38 | -
Hexanoyl-[acyl-carrier protein]:malonyl-CoA C-acyltransferase(decarboxylating, oxoacyl- and enoyl-reducing) | H+ + NADH + (2E)-Hexenoyl-[acp] → NAD + Hexanoyl-ACP | cytosol | 2.3.1.85, 2.3.1.86 | TRUNC_100__k141_30242_2 or TRUNC_100__k141_31794_20 or TRUNC_100__k141_42102_23 or TRUNC_100__k141_45374_28 or TRUNC_100__k141_56029_38 | -
hexanoyl-[acyl-carrier protein]:malonyl-[acyl-carrier-protein] C-acyltransferase (decarboxylating) | H+ + Hexanoyl-ACP + Malonyl-acyl-carrierprotein- → CO2 + 3-oxooctanoyl-acp + ACP | cytosol | 2.3.1.179, 2.3.1.41 | TRUNC_100__k141_30242_2 or TRUNC_100__k141_31794_20 or TRUNC_100__k141_45374_15 or TRUNC_100__k141_45374_20 or TRUNC_100__k141_45374_28 or TRUNC_100__k141_50134_136 or TRUNC_100__k141_56029_38 | -
(3R)-3-Hydroxyoctanoyl-[acyl-carrier-protein]:NADP+ oxidoreductase | NADP + (R)-3-Hydroxyoctanoyl-[acyl-carrier protein] ⇌ H+ + NADPH + 3-oxooctanoyl-acp | cytosol | 2.3.1.85, 2.3.1.86 | TRUNC_100__k141_30242_2 or TRUNC_100__k141_31794_20 or TRUNC_100__k141_45374_17 or TRUNC_100__k141_45374_28 or TRUNC_100__k141_56029_38 | -
(3R)-3-Hydroxypalmitoyl-[acyl-carrier-protein] hydro-lyase | R-3-hydroxypalmitoyl-acyl-carrierprotein- ⇌ H2O + (2E)-Hexadecenoyl-[acp] | cytosol | 2.3.1.85, 2.3.1.86 | TRUNC_100__k141_30242_2 or TRUNC_100__k141_31794_20 or TRUNC_100__k141_38121_33 or TRUNC_100__k141_45374_28 or TRUNC_100__k141_56029_38 | -
Hexadecanoyl-[acyl-carrier protein]:malonyl-CoA C-acyltransferase(decarboxylating, oxoacyl- and enoyl-reducing) | H+ + NADH + (2E)-Hexadecenoyl-[acp] → NAD + hexadecanoyl-acp | cytosol | 2.3.1.85, 2.3.1.86 | TRUNC_100__k141_30242_2 or TRUNC_100__k141_31794_20 or TRUNC_100__k141_42102_23 or TRUNC_100__k141_45374_28 or TRUNC_100__k141_56029_38 | -
trans hexadecenoyl-[acp] reductase | H+ + NADH + (2E)-Hexadecenoyl-[acp] → NAD + Palmitoyl-ACP | cytosol | 1.3.1.9 | TRUNC_100__k141_42102_23 | -
3-oxoacyl-[acyl-carrier-protein] synthase (n-C18:0) | H+ + Malonyl-acyl-carrierprotein- + Palmitoyl-ACP → CO2 + ACP + 3-Oxooctadecanoyl-[acyl-carrier protein] | cytosol | 2.3.1.179, 2.3.1.41 | TRUNC_100__k141_45374_20 or TRUNC_100__k141_50134_136 | -
3-oxoacyl-[acyl-carrier-protein] reductase (n-C18:0) | H+ + NADPH + 3-Oxooctadecanoyl-[acyl-carrier protein] ⇌ NADP + R-3-Hydroxyoctadecanoyl-acyl-carrierprotein- | cytosol | 1.1.1.100 | TRUNC_100__k141_45374_17 | -
3-hydroxyacyl-[acyl-carrier-protein] dehydratase (n-C18:0) | R-3-Hydroxyoctadecanoyl-acyl-carrierprotein- → H2O + trans-octadec-2-enoyl-[acyl-carrier protein] | cytosol | 4.2.1.59 | TRUNC_100__k141_38121_33 | -
(3R)-3-Hydroxybutanoyl-[acyl-carrier-protein] hydro-lyase | (R)-3-Hydroxyoctanoyl-[acyl-carrier protein] → H2O + (2E)-Octenoyl-[acp] | cytosol | 2.3.1.85, 2.3.1.86 | TRUNC_100__k141_30242_2 or TRUNC_100__k141_31794_20 or TRUNC_100__k141_38121_33 or TRUNC_100__k141_45374_28 or TRUNC_100__k141_56029_38 | -
Octanoyl-[acyl-carrier protein]:malonyl-CoA C-acyltransferase(decarboxylating, oxoacyl- and enoyl-reducing) | H+ + NADH + (2E)-Octenoyl-[acp] → NAD + Octanoyl-ACP | cytosol | 2.3.1.85, 2.3.1.86 | TRUNC_100__k141_30242_2 or TRUNC_100__k141_31794_20 or TRUNC_100__k141_42102_23 or TRUNC_100__k141_45374_28 or TRUNC_100__k141_56029_38 | -
Octanoyl-[acyl-carrier protein]:malonyl-[acyl-carrier-protein] C-acyltransferase (decarboxylating) | H+ + Octanoyl-ACP + Malonyl-acyl-carrierprotein- → CO2 + 3-oxodecanoyl-acp + ACP | cytosol | 2.3.1.179, 2.3.1.41 | TRUNC_100__k141_30242_2 or TRUNC_100__k141_31794_20 or TRUNC_100__k141_45374_15 or TRUNC_100__k141_45374_20 or TRUNC_100__k141_45374_28 or TRUNC_100__k141_50134_136 or TRUNC_100__k141_56029_38 | -
(3R)-3-Hydroxydecanoyl-[acyl-carrier-protein]:NADP+ oxidoreductase | H+ + NADPH + 3-oxodecanoyl-acp → NADP + (R)-3-Hydroxydecanoyl-[acyl-carrier protein] | cytosol | 2.3.1.85, 2.3.1.86 | TRUNC_100__k141_30242_2 or TRUNC_100__k141_31794_20 or TRUNC_100__k141_45374_17 or TRUNC_100__k141_45374_28 or TRUNC_100__k141_56029_38 | -
(3R)-3-Hydroxybutanoyl-[acyl-carrier-protein] hydro-lyase | (R)-3-Hydroxydecanoyl-[acyl-carrier protein] ⇌ H2O + (2E)-Decenoyl-[acp] | cytosol | 2.3.1.85, 2.3.1.86 | TRUNC_100__k141_30242_2 or TRUNC_100__k141_31794_20 or TRUNC_100__k141_38121_33 or TRUNC_100__k141_45374_28 or TRUNC_100__k141_56029_38 | -
Decanoyl-[acyl-carrier protein]:malonyl-CoA C-acyltransferase(decarboxylating, oxoacyl- and enoyl-reducing) | H+ + NADH + (2E)-Decenoyl-[acp] → NAD + Decanoyl-ACP | cytosol | 2.3.1.85, 2.3.1.86 | TRUNC_100__k141_30242_2 or TRUNC_100__k141_31794_20 or TRUNC_100__k141_42102_23 or TRUNC_100__k141_45374_28 or TRUNC_100__k141_56029_38 | -
Decanoyl-[acyl-carrier protein]:malonyl-[acyl-carrier-protein] C-acyltransferase (decarboxylating) | H+ + Decanoyl-ACP + Malonyl-acyl-carrierprotein- → CO2 + 3-oxododecanoyl-acp + ACP | cytosol | 2.3.1.179, 2.3.1.41 | TRUNC_100__k141_30242_2 or TRUNC_100__k141_31794_20 or TRUNC_100__k141_45374_15 or TRUNC_100__k141_45374_20 or TRUNC_100__k141_45374_28 or TRUNC_100__k141_50134_136 or TRUNC_100__k141_56029_38 | -
(3R)-3-Hydroxydodecanoyl-[acyl-carrier-protein]:NADP+ oxidoreductase | NADP + D-3-Hydroxydodecanoyl-[acp] ⇌ H+ + NADPH + 3-oxododecanoyl-acp | cytosol | 2.3.1.85, 2.3.1.86 | TRUNC_100__k141_30242_2 or TRUNC_100__k141_31794_20 or TRUNC_100__k141_45374_17 or TRUNC_100__k141_45374_28 or TRUNC_100__k141_56029_38 | -
fatty-acyl-ACP hydrolase | H2O + Decanoyl-ACP → H+ + ACP + Decanoate | cytosol | 3.1.2.14 | - | -
fatty-acyl-ACP hydrolase | H2O + Octanoyl-ACP → H+ + ACP + octanoate | cytosol | 3.1.2.14 | - | -
(3R)-3-Hydroxypalmitoyl-[acyl-carrier-protein] hydro-lyase | HMA ⇌ H2O + (2E)-Tetradecenoyl-[acp] | cytosol | 2.3.1.85, 2.3.1.86 | TRUNC_100__k141_30242_2 or TRUNC_100__k141_31794_20 or TRUNC_100__k141_38121_33 or TRUNC_100__k141_45374_28 or TRUNC_100__k141_56029_38 | -
Tetradecanoyl-[acyl-carrier protein]:malonyl-CoA C-acyltransferase(decarboxylating, oxoacyl- and enoyl-reducing) | H+ + NADH + (2E)-Tetradecenoyl-[acp] → NAD + Myristoyl-ACP | cytosol | 2.3.1.85, 2.3.1.86 | TRUNC_100__k141_30242_2 or TRUNC_100__k141_31794_20 or TRUNC_100__k141_42102_23 or TRUNC_100__k141_45374_28 or TRUNC_100__k141_56029_38 | -
Tetradecanoyl-[acyl-carrier protein]:malonyl-[acyl-carrier-protein] C-acyltransferase (decarboxylating) | H+ + Myristoyl-ACP + Malonyl-acyl-carrierprotein- → CO2 + 3-oxohexadecanoyl-acp + ACP | cytosol | 2.3.1.179, 2.3.1.41 | TRUNC_100__k141_30242_2 or TRUNC_100__k141_31794_20 or TRUNC_100__k141_45374_15 or TRUNC_100__k141_45374_20 or TRUNC_100__k141_45374_28 or TRUNC_100__k141_50134_136 or TRUNC_100__k141_56029_38 | -
(3R)-3-Hydroxypalmitoyl-[acyl-carrier-protein]:NADP+ oxidoreductase | NADP + R-3-hydroxypalmitoyl-acyl-carrierprotein- ⇌ H+ + NADPH + 3-oxohexadecanoyl-acp | cytosol | 2.3.1.85, 2.3.1.86 | TRUNC_100__k141_30242_2 or TRUNC_100__k141_31794_20 or TRUNC_100__k141_45374_17 or TRUNC_100__k141_45374_28 or TRUNC_100__k141_56029_38 | -
fatty-acyl-ACP hydrolase | H2O + Myristoyl-ACP → H+ + ACP + Myristic acid | cytosol | 3.1.2.14 | - | -
(3R)-3-Hydroxybutanoyl-[acyl-carrier protein]:NADP+ oxidoreductase | NADP + (R)-3-Hydroxybutanoyl-[acyl-carrier protein] ⇌ H+ + NADPH + Acetoacetyl-ACP | cytosol | 2.3.1.85, 2.3.1.86 | TRUNC_100__k141_30242_2 or TRUNC_100__k141_31794_20 or TRUNC_100__k141_45374_17 or TRUNC_100__k141_45374_28 or TRUNC_100__k141_56029_38 | -
Acyl-[acyl-carrier-protein]:malonyl-[acyl-carrier-protein] C-acyltransferase (decarboxylating) | H+ + Malonyl-acyl-carrierprotein- + Acetyl-ACP → CO2 + Acetoacetyl-ACP + ACP | cytosol | 2.3.1.179, 2.3.1.41 | TRUNC_100__k141_30242_2 or TRUNC_100__k141_31794_20 or TRUNC_100__k141_45374_15 or TRUNC_100__k141_45374_20 or TRUNC_100__k141_45374_28 or TRUNC_100__k141_50134_136 or TRUNC_100__k141_56029_38 | -
4-methyl-3-oxo-hexanoyl-ACP:NADP+ oxidoreductase | H+ + NADPH + 4-methyl-3-oxo-hexanoyl-ACP ⇌ NADP + 4-methyl-3-hydroxy-hexanoyl-ACP | cytosol | 1.1.1.100 | TRUNC_100__k141_45374_17 | -
6-methyl-3-oxo-octanoyl-ACP:NADP+ oxidoreductase | H+ + NADPH + 6-methyl-3-oxo-octanoyl-ACP ⇌ NADP + 6-methyl-3-hydroxy-octanoyl-ACP | cytosol | 1.1.1.100 | TRUNC_100__k141_45374_17 | -
8-methyl-3-oxo-decanoyl-ACP:NADP+ oxidoreductase | H+ + NADPH + 8-methyl-3-oxo-decanoyl-ACP ⇌ NADP + 8-methyl-3-hydroxy-decanoyl-ACP | cytosol | 1.1.1.100 | TRUNC_100__k141_45374_17 | -
10-methyl-3-oxo-dodecanoyl-ACP:NADP+ oxidoreductase | H+ + NADPH + 10-methyl-3-oxo-dodecanoyl-ACP ⇌ NADP + 10-methyl-3-hydroxy-dodecanoyl-ACP | cytosol | 1.1.1.100 | TRUNC_100__k141_45374_17 | -
12-methyl-3-oxo-tetra-decanoyl-ACP:NADP+ oxidoreductase | H+ + NADPH + 12-methyl-3-oxo-tetra-decanoyl-ACP ⇌ NADP + 12-methyl-3-hydroxy-tetra-decanoyl-ACP | cytosol | 1.1.1.100 | TRUNC_100__k141_45374_17 | -
14-methyl-3-oxo-hexa-decanoyl-ACP:NADP+ oxidoreductase | H+ + NADPH + 14-methyl-3-oxo-hexa-decanoyl-ACP ⇌ NADP + 14-methyl-3-hydroxy-hexa-decanoyl-ACP | cytosol | 1.1.1.100 | TRUNC_100__k141_45374_17 | -
5-methyl-3-oxo-hexanoyl-ACP:NADP+ oxidoreductase | H+ + NADPH + 5-methyl-3-oxo-hexanoyl-ACP ⇌ NADP + 5-methyl-3-hydroxy-hexanoyl-ACP | cytosol | 1.1.1.100 | TRUNC_100__k141_45374_17 | -
7-methyl-3-oxo-octanoyl-ACP:NADP+ oxidoreductase | H+ + NADPH + 7-methyl-3-oxo-octanoyl-ACP ⇌ NADP + 7-methyl-3-hydroxy-octanoyl-ACP | cytosol | 1.1.1.100 | TRUNC_100__k141_45374_17 | -
9-methyl-3-oxo-decanoyl-ACP:NADP+ oxidoreductase | H+ + NADPH + 9-methyl-3-oxo-decanoyl-ACP ⇌ NADP + 9-methyl-3-hydroxy-decanoyl-ACP | cytosol | 1.1.1.100 | TRUNC_100__k141_45374_17 | -
11-methyl-3-oxo-dodecanoyl-ACP:NADP+ oxidoreductase | H+ + NADPH + 11-methyl-3-oxo-dodecanoyl-ACP ⇌ NADP + 11-methyl-3-hydroxy-dodecanoyl-ACP | cytosol | 1.1.1.100 | TRUNC_100__k141_45374_17 | -
13-methyl-3-oxo-tetra-decanoyl-ACP:NADP+ oxidoreductase | H+ + NADPH + 13-methyl-3-oxo-tetra-decanoyl-ACP ⇌ NADP + 13-methyl-3-hydroxy-tetra-decanoyl-ACP | cytosol | 1.1.1.100 | TRUNC_100__k141_45374_17 | -
15-methyl-3-oxo-hexa-decanoyl-ACP:NADP+ oxidoreductase | H+ + NADPH + 15-methyl-3-oxo-hexa-decanoyl-ACP ⇌ NADP + 15-methyl-3-hydroxy-hexa-decanoyl-ACP | cytosol | 1.1.1.100 | TRUNC_100__k141_45374_17 | -
4-methyl-3-oxo-pentanoyl-ACP:NADP+ oxidoreductase | H+ + NADPH + 4-methyl-3-oxo-pentanoyl-ACP ⇌ NADP + 4-methyl-3-hydroxy-pentanoyl-ACP | cytosol | 1.1.1.100 | TRUNC_100__k141_45374_17 | -
6-methyl-3-oxo-heptanoyl-ACP:NADP+ oxidoreductase | H+ + NADPH + 6-methyl-3-oxo-heptanoyl-ACP ⇌ NADP + 6-methyl-3-hydroxy-heptanoyl-ACP | cytosol | 1.1.1.100 | TRUNC_100__k141_45374_17 | -
8-methyl-3-oxo-nonanoyl-ACP:NADP+ oxidoreductase | H+ + NADPH + 8-methyl-3-oxo-nonanoyl-ACP ⇌ NADP + 8-methyl-3-hydroxy-nonanoyl-ACP | cytosol | 1.1.1.100 | TRUNC_100__k141_45374_17 | -
10-methyl-3-oxo-undecanoyl-ACP:NADP+ oxidoreductase | H+ + NADPH + 10-methyl-3-oxo-undecanoyl-ACP ⇌ NADP + 10-methyl-3-hydroxy-undecanoyl-ACP | cytosol | 1.1.1.100 | TRUNC_100__k141_45374_17 | -
12-methyl-3-oxo-tridecanoyl-ACP:NADP+ oxidoreductase | H+ + NADPH + 12-methyl-3-oxo-tridecanoyl-ACP ⇌ NADP + 12-methyl-3-hydroxy-tridecanoyl-ACP | cytosol | 1.1.1.100 | TRUNC_100__k141_45374_17 | -
14-methyl-3-oxo-pentadecanoyl-ACP:NADP+ oxidoreductase | H+ + NADPH + 14-methyl-3-oxo-pentadecanoyl-ACP ⇌ NADP + 14-methyl-3-hydroxy-pentadecanoyl-ACP | cytosol | 1.1.1.100 | TRUNC_100__k141_45374_17 | -
3-Hydroxyoctodecanoyl-ACP:NADP+ oxidoreductase | H+ + NADPH + 3-Oxooctodecanoyl-ACP ⇌ NADP + 3-Hydroxyoctodecanoyl-ACP | cytosol | 1.1.1.100 | TRUNC_100__k141_45374_17 | -
acyl-[acyl-carrier-protein]:NAD+ oxidoreductase | H+ + NADH + trans-2,3-Dehydroacyl-[acyl-carrier protein] → NAD + Acyl-[acyl-carrier protein] | cytosol | 1.3.1.9 | TRUNC_100__k141_42102_23 | -
(3R)-3-Hydroxypalmitoyl-[acyl-carrier protein] hydro-lyase | R-3-hydroxypalmitoyl-acyl-carrierprotein- ⇌ H2O + 2-Hexadecenoyl-[acyl-carrier protein] | cytosol | 4.2.1.59 | TRUNC_100__k141_38121_33 | -
rxn07579 | H+ + NADH + (2E)-Octadecenoyl-[acp] → NAD + Stearoyl-[acyl-carrier protein] | cytosol | 1.3.1.9 | TRUNC_100__k141_42102_23 | -
3-oxoacyl-[acyl-carrier-protein] synthase (n-C12:1) | H+ + Malonyl-acyl-carrierprotein- + cis-dec-3-enoyl-[acyl-carrier protein] → CO2 + ACP + 3-oxo-cis-dodec-5-enoyl-[acyl-carrier protein] | cytosol | 2.3.1.179, 2.3.1.41 | TRUNC_100__k141_45374_20 or TRUNC_100__k141_50134_136 | -
3-oxoacyl-[acyl-carrier-protein] reductase (n-C12:1) | H+ + NADPH + 3-oxo-cis-dodec-5-enoyl-[acyl-carrier protein] ⇌ NADP + (R)-3-hydroxy-cis-dodec-5-enoyl-[acyl-carrier protein] | cytosol | 1.1.1.100 | TRUNC_100__k141_45374_17 | -
3-hydroxyacyl-[acyl-carrier-protein] dehydratase (n-C12:1) | (R)-3-hydroxy-cis-dodec-5-enoyl-[acyl-carrier protein] → H2O + trans-3-cis-5-dodecenoyl-[acyl-carrier protein] | cytosol | 4.2.1.59 | TRUNC_100__k141_38121_33 | -
enoyl-[acyl-carrier-protein] reductase (NADH) (n-C12:1) | H+ + NADH + trans-3-cis-5-dodecenoyl-[acyl-carrier protein] ⇌ NAD + cis-dodec-5-enoyl-[acyl-carrier protein] | cytosol | 1.3.1.9 | TRUNC_100__k141_42102_23 | -
3-oxoacyl-[acyl-carrier-protein] synthase (n-C14:1) | H+ + Malonyl-acyl-carrierprotein- + cis-dodec-5-enoyl-[acyl-carrier protein] → CO2 + ACP + 3-oxo-cis-myristol-7-eoyl-[acyl-carrier protein] | cytosol | 2.3.1.179, 2.3.1.41 | TRUNC_100__k141_45374_20 or TRUNC_100__k141_50134_136 | -
3-oxoacyl-[acyl-carrier-protein] reductase (n-C14:1) | H+ + NADPH + 3-oxo-cis-myristol-7-eoyl-[acyl-carrier protein] ⇌ NADP + (R)-3-hydroxy-cis-myristol-7-eoyl-[acyl-carrier protein] | cytosol | 1.1.1.100 | TRUNC_100__k141_45374_17 | -
3-hydroxyacyl-[acyl-carrier-protein] dehydratase (n-C14:1) | (R)-3-hydroxy-cis-myristol-7-eoyl-[acyl-carrier protein] → H2O + trans-3-cis-7-myristoleoyl-[acyl-carrier protein] | cytosol | 4.2.1.59 | TRUNC_100__k141_38121_33 | -
enoyl-[acyl-carrier-protein] reductase (NADH) (n-C14:1) | H+ + NADH + trans-3-cis-7-myristoleoyl-[acyl-carrier protein] ⇌ NAD + Tetradecenoyl-ACP | cytosol | 1.3.1.9 | TRUNC_100__k141_42102_23 | -
3-oxoacyl-[acyl-carrier-protein] synthase (n-C16:1) | H+ + Malonyl-acyl-carrierprotein- + Tetradecenoyl-ACP → CO2 + ACP + 3-oxo-cis-palm-9-eoyl-[acyl-carrier protein] | cytosol | 2.3.1.179, 2.3.1.41 | TRUNC_100__k141_45374_20 or TRUNC_100__k141_50134_136 | -
3-oxoacyl-[acyl-carrier-protein] reductase (n-C16:1) | H+ + NADPH + 3-oxo-cis-palm-9-eoyl-[acyl-carrier protein] ⇌ NADP + (R)-3-hydroxy-cis-palm-9-eoyl-[acyl-carrier protein] | cytosol | 1.1.1.100 | TRUNC_100__k141_45374_17 | -
3-hydroxyacyl-[acyl-carrier-protein] dehydratase (n-C16:1) | (R)-3-hydroxy-cis-palm-9-eoyl-[acyl-carrier protein] → H2O + trans-3-cis-9-palmitoleoyl-[acyl-carrier protein] | cytosol | 4.2.1.59 | TRUNC_100__k141_38121_33 | -
enoyl-[acyl-carrier-protein] reductase (NADH) (n-C16:1) | H+ + NADH + trans-3-cis-9-palmitoleoyl-[acyl-carrier protein] ⇌ NAD + Hexadecenoyl-ACP | cytosol | 1.3.1.9 | TRUNC_100__k141_42102_23 | -
3-oxoacyl-[acyl-carrier-protein] synthase (n-C18:1) | H+ + Malonyl-acyl-carrierprotein- + Hexadecenoyl-ACP → CO2 + ACP + 3-oxo-cis-vacc-11-enoyl-[acyl-carrier protein] | cytosol | 2.3.1.179, 2.3.1.41 | TRUNC_100__k141_45374_20 or TRUNC_100__k141_50134_136 | -
3-oxoacyl-[acyl-carrier-protein] reductase (n-C18:1) | H+ + NADPH + 3-oxo-cis-vacc-11-enoyl-[acyl-carrier protein] ⇌ NADP + (R)-3-hydroxy-cis-vacc-11-enoyl-[acyl-carrier protein] | cytosol | 1.1.1.100 | TRUNC_100__k141_45374_17 | -
3-hydroxyacyl-[acyl-carrier-protein] dehydratase (n-C18:1) | (R)-3-hydroxy-cis-vacc-11-enoyl-[acyl-carrier protein] → H2O + trans-3-cis-11-vacceoyl-[acyl-carrier protein] | cytosol | 4.2.1.59 | TRUNC_100__k141_38121_33 | -
enoyl-[acyl-carrier-protein] reductase (NADH) (n-C18:1) | H+ + NADH + trans-3-cis-11-vacceoyl-[acyl-carrier protein] ⇌ NAD + Octadecenoyl-ACP | cytosol | 1.3.1.9 | TRUNC_100__k141_42102_23 | -
fatty-acyl-ACP hydrolase | H2O + Octadecanoyl-ACP → H+ + ACP + ocdca | cytosol | 3.1.2.14 | - | -
b-ketoacyl synthetase (Iso-C14:0) | 12 H+ + 8 NADPH + 4 Malonyl-acyl-carrierprotein- + Iso-C6:0 ACP → 4 CO2 + 4 H2O + 8 NADP + 4 ACP + Iso-C14:0 ACP | cytosol | 2.3.1.179, 2.3.1.41 | TRUNC_100__k141_45374_20 or TRUNC_100__k141_50134_136 | -
b-ketoacyl synthetase (Iso-C15:0) | 12 H+ + 8 NADPH + 4 Malonyl-acyl-carrierprotein- + Iso-C7:0 ACP → 4 CO2 + 4 H2O + 8 NADP + 4 ACP + iso-C15:0 ACP | cytosol | 2.3.1.179, 2.3.1.41 | TRUNC_100__k141_45374_20 or TRUNC_100__k141_50134_136 | -
b-ketoacyl synthetase (C15:0) | 15 H+ + 10 NADPH + 5 Malonyl-acyl-carrierprotein- + Fatty Acid (n-C5:0 ACP) → 5 CO2 + 5 H2O + 10 NADP + 5 ACP + pentadecanoyl-ACP (n-C15:0ACP) | cytosol | 2.3.1.179, 2.3.1.41 | TRUNC_100__k141_45374_20 or TRUNC_100__k141_50134_136 | -
b-ketoacyl synthetase (Iso-C16:0) | 15 H+ + 10 NADPH + 5 Malonyl-acyl-carrierprotein- + Iso-C6:0 ACP → 5 CO2 + 5 H2O + 10 NADP + 5 ACP + Iso-C16:0 ACP | cytosol | 2.3.1.179, 2.3.1.41 | TRUNC_100__k141_45374_20 or TRUNC_100__k141_50134_136 | -
b-ketoacyl synthetase (C17:0) | 18 H+ + 12 NADPH + 6 Malonyl-acyl-carrierprotein- + Fatty Acid (n-C5:0 ACP) → 6 CO2 + 6 H2O + 12 NADP + 6 ACP + heptadecanoyl-ACP (n-C17:0ACP) | cytosol | 2.3.1.179, 2.3.1.41 | TRUNC_100__k141_45374_20 or TRUNC_100__k141_50134_136 | -

Genes: TRUNC_100__k141_30242_2, TRUNC_100__k141_31794_20, TRUNC_100__k141_42102_23, TRUNC_100__k141_45374_28, TRUNC_100__k141_56029_38, TRUNC_100__k141_38121_33, TRUNC_100__k141_45374_17, TRUNC_100__k141_45374_15, TRUNC_100__k141_45374_20, TRUNC_100__k141_50134_136, TRUNC_100__k141_29181_58, TRUNC_100__k141_42448_40

Subsystem: palmitoleate biosynthesis I (from (5Z)-dodec-5-enoate)